Path2Models BMID000000140467: C5-Branched dibasic acid metabolism
Organism: Marinomonas mediterranea (strain ATCC 700492 / JCM 21426 / NBRC 103028 / MMB-1)
6 reactions and 12 genes.
The model assigns no subsystems; reactions are grouped by the KEGG pathway of their KEGG reaction, so a group may be only a fragment of its pathway. Arrows are two-way because the pipeline did not curate directions.

- H2O + citraconate(2-) ⇌ D-erythro-3-methylmalate(2-) in the intracellular. R03898 (EC 4.2.1.35), encoded by Marme_2275 or Marme_2276.
- NADH(2-) + CO(2) + 2-oxobutanoate ⇌ D-erythro-3-methylmalate(2-) + NAD(+) in the intracellular. (2R,3S)-3-methylmalate:NAD+ oxidoreductase (EC 1.1.1.85, 1.1.1.n5), encoded by Marme_2274.
- H2O + citraconate(2-) ⇌ D-citramalate(2-) in the intracellular. (R)-2-Methylmalate hydro-lyase (EC 4.2.1.35), encoded by Marme_2275 or Marme_2276.
- H(+) + 2 pyruvate ⇌ CO(2) + 2-acetyllactate in the intracellular. pyruvate:pyruvate acetaldehydetransferase (decarboxylating) (EC 2.2.1.6, 4.1.3.18), encoded by Marme_1197 or Marme_1198 or MetaCyc_GCPW_1229_MONOMER or MetaCyc_GCPW_839_MONOMER or MetaCyc_GCPW_1228_MONOMER.
- 2 pyruvate ⇌ 4-hydroxy-4-methyl-2-oxoglutarate(2-) in the intracellular. 4-hydroxy-4-methyl-2-oxoglutarate pyruvate-lyase (pyruvate-forming) (EC 4.1.3.17), encoded by Marme_0832 or MetaCyc_GCPW_857_MONOMER.
- CoA + itaconate(2-) + ATP ⇌ itaconyl-CoA(5-) + ADP + phosphate in the intracellular. Itaconate:CoA ligase (ADP-forming) (EC 6.2.1.5), encoded by Marme_1516 or Marme_1517.